Path2Models BMID000000142244: Folate biosynthesis
Organism: Bacillus amyloliquefaciens subsp. plantarum UCMB5036
27 reactions and 18 genes.
The model assigns no subsystems; reactions are grouped by the KEGG pathway of their KEGG reaction, so a group may be only a fragment of its pathway. Arrows are two-way because the pipeline did not curate directions.

reaction | equation | compartment | EC | gene rule | PMID
dihydrofolate:NAD+ oxidoreductase | H(+) + NADH(2-) + folate <=> dihydrofolate(2-) + NAD(+) | intracellular | 1.5.1.3 | BAM5036_1924 | -
5,6,7,8-tetrahydrofolate:NAD+ oxidoreductase | H(+) + NADH(2-) + dihydrofolate(2-) <=> (6S)-5,6,7,8-tetrahydrofolate + NAD(+) | intracellular | 1.5.1.3 | BAM5036_1924 | -
5,6,7,8-tetrahydrofolate:NAD+ oxidoreductase | 2 H(+) + 2 NADH(2-) + folate <=> (6S)-5,6,7,8-tetrahydrofolate + 2 NAD(+) | intracellular | 1.5.1.3 | BAM5036_1924 | -
5,6,7,8-tetrahydrofolate:NADP+ oxidoreductase | H(+) + dihydrofolate(2-) + NADPH <=> NADP(+) + (6S)-5,6,7,8-tetrahydrofolate | intracellular | 1.5.1.3 | BAM5036_1924 | -
dihydrofolate:NADP+ oxidoreductase | H(+) + NADPH + folate <=> dihydrofolate(2-) + NADP(+) | intracellular | 1.5.1.3 | BAM5036_1924 | -
7,8-dihydropteroate:L-glutamate ligase (ADP-forming) | H(+) + dihydrofolate(2-) + ADP + phosphate <=> ATP + L-glutamate + 7,8-dihydropteroate | intracellular | 6.3.2.12, 6.3.2.17 | BAM5036_2454 | -
2-amino-4-hydroxy-6-hydroxymethyl-7,8-dihydropteridine-diphosphate:4-aminobenzoate 2-amino-4-hydroxydihydropteridine-6-methenyltransferase | 2-Amino-4-hydroxy-6-hydroxymethyl-7,8-dihydropteridine diphosphate + 4-aminobenzoate <=> diphosphate(3-) + 7,8-dihydropteroate | intracellular | 2.5.1.15 | BAM5036_0080 | -
2-amino-4-hydroxy-6-hydroxymethyl-7,8-dihydropteridine:4-aminobenzoate 2-amino-4-hydroxydihydropteridine-6-methenyltransferase | H2O + 7,8-dihydropteroate <=> 4-aminobenzoate + 2-amino-6-(hydroxymethyl)-7,8-dihydropteridin-4-ol | intracellular | 2.5.1.15 | BAM5036_0080 | -
ATP:2-amino-4-hydroxy-6-hydroxymethyl-7,8-dihydropteridine 6'-pyrophosphotransferase | H(+) + 2-Amino-4-hydroxy-6-hydroxymethyl-7,8-dihydropteridine diphosphate + AMP <=> ATP + 2-amino-6-(hydroxymethyl)-7,8-dihydropteridin-4-ol | intracellular | 2.7.6.3 | BAM5036_0082 | -
2-amino-4-hydroxy-6-(D-erythro-1,2,3-trihydroxypropyl)-7,8-dihydropteridine glycolaldehyde-lyase | 7,8-dihydroneopterin <=> glycolaldehyde + 2-amino-6-(hydroxymethyl)-7,8-dihydropteridin-4-ol | intracellular | 4.1.2.25 | BAM5036_0081 | -
4-amino-4-deoxychorismate pyruvate-lyase | H(+) + pyruvate + 4-aminobenzoate <=> 4-amino-4-deoxychorismate(1-) | intracellular | 4.1.3.38 | BAM5036_0079 | -
chorismate:L-glutamine aminotransferase | chorismate(2-) + L-glutamine zwitterion <=> 4-amino-4-deoxychorismate(1-) + L-glutamate | intracellular | 2.6.1.85 | BAM5036_0077 | -
Tetrahydrofolyl-[Glu](n):L-glutamate gamma-ligase (ADP-forming) | Tetrahydrofolyl-[Glu](n) + ATP + L-glutamate <=> Tetrahydrofolyl-[Glu](n) + ADP + phosphate | intracellular | 6.3.2.17 | BAM5036_2454 | -
Tetrahydrofolate:L-glutamate gamma-ligase (ADP-forming) | ATP + (6S)-5,6,7,8-tetrahydrofolate + L-glutamate <=> a tetrahydrofolate-glutamate + ADP + phosphate | intracellular | 6.3.2.17 | BAM5036_2454 | -
GTP 8,9-lyase (cyclic pyranopterin monophosphate-forming) | H2O + GTP <=> diphosphate(3-) + cyclic pyranopterin monophosphate hydrate | intracellular | 4.1.99.18 | BAM5036_0563 or BAM5036_3316 | -
R09395 | cyclic pyranopterin monophosphate hydrate + 2 a sulfur acceptor <=> Molybdopterin | intracellular | - | BAM5036_1344 or BAM5036_1345 | -
5,6,7,8-tetrahydrofolate:NADP+ oxidoreductase | 2 H(+) + 2 NADPH + folate <=> 2 NADP(+) + (6S)-5,6,7,8-tetrahydrofolate | intracellular | 1.5.1.3 | BAM5036_1924 | -
7-aminomethyl-7-carbaguanine:NADP+ oxidoreductase | 3 H(+) + 7-cyano-7-deazaguanine + 2 NADPH <=> 7-ammoniomethyl-7-deazaguanine + 2 NADP(+) | intracellular | 1.7.1.13 | BAM5036_1288 | -
GTP 8,9-hydrolase | H(+) + H2O + GTP <=> Formamidopyrimidine nucleoside triphosphate | intracellular | 3.5.4.16 | BAM5036_2021 | -
formamidopyrimidine nucleoside triphosphate amidohydrolase | H2O + Formamidopyrimidine nucleoside triphosphate <=> 2 H(+) + formate + triaminopyrimidine triphosphate | intracellular | 3.5.4.16 | BAM5036_2021 | -
2,5-Diaminopyrimidine nucleoside triphosphate mutase | H(+) + triaminopyrimidine triphosphate <=> 2,5-Diamino-6-(5'-triphosphoryl-3',4'-trihydroxy-2'-oxopentyl)- amino-4-oxopyrimidine | intracellular | 3.5.4.16 | BAM5036_2021 | -
2-Amino-4-hydroxy-6-(erythro-1,2,3-trihydroxypropyl) dihydropteridine triphosphate hydrolase | H(+) + H2O + 7,8-dihydroneopterin 3'-triphosphate(4-) <=> 2,5-Diamino-6-(5'-triphosphoryl-3',4'-trihydroxy-2'-oxopentyl)- amino-4-oxopyrimidine | intracellular | 3.5.4.16 | BAM5036_2021 | -
7-carboxy-7-carbaguanine:ammonia ligase (ADP-forming) | H(+) + H2O + 7-cyano-7-deazaguanine + ADP + phosphate <=> NH4(+) + ATP + 7-carboxy-7-deazaguanine | intracellular | 6.3.4.20 | BAM5036_1285 | -
6-carboxy-5,6,7,8-tetrahydropterin ammonia-lyase | H(+) + 6-carboxy-5,6,7,8-tetrahydropterin <=> NH4(+) + 7-carboxy-7-deazaguanine | intracellular | 4.3.99.3 | BAM5036_1287 | -
2-Amino-4-hydroxy-6-(erythro-1,2,3-trihydroxypropyl) dihydropteridine triphosphate phosphohydrolase (alkaline optimum) | 3 H2O + 7,8-dihydroneopterin 3'-triphosphate(4-) <=> 2 H(+) + 3 phosphate + 7,8-dihydroneopterin | intracellular | 3.1.3.1 | BAM5036_0248 or BAM5036_0869 | -
2-amino-4-hydroxy-6-(erythro-1,2,3-trihydroxypropyl) dihydropteridine triphosphate lyase | H(+) + triphosphate(4-) + 6-pyruvoyl-5,6,7,8-tetrahydropterin <=> H(+) + 7,8-dihydroneopterin 3'-triphosphate(4-) | intracellular | 4.2.3.12 | BAM5036_1286 | -
7,8-dihydroneopterin 3'-triphosphate acetaldehyde-lyase (6-carboxy-5,6,7,8-tetrahydropterin and triphosphate-forming) | H(+) + H2O + 7,8-dihydroneopterin 3'-triphosphate(4-) <=> 2 H(+) + 6-carboxy-5,6,7,8-tetrahydropterin + triphosphate(4-) + acetaldehyde | intracellular | 4.1.2.50 | BAM5036_1286 | -

Genes: BAM5036_1924, BAM5036_0077, BAM5036_0079, BAM5036_2454, BAM5036_0080, BAM5036_0082, BAM5036_0081, BAM5036_2021, BAM5036_0248, BAM5036_0869, BAM5036_1286, BAM5036_0563, BAM5036_3316, BAM5036_1344, BAM5036_1345, BAM5036_1287, BAM5036_1285, BAM5036_1288